Glycine and Serine Metabolism in an organism or community that the file does not name
Subsystem of Complete_Halomonas (EnuhBlaise/Halomonas-elongata-Genome-Scale-Model), a genome-scale metabolic model of an organism or community that the file does not name. It holds 10 reactions and 17 genes.
The model file names no subsystems; reactions are grouped by the subsystem or pathway that their identifiers have in BiGG, VMH, KEGG or MetaCyc, so a group may be only a fragment of its pathway.

- L-Alanine + Glyoxylate <=> Glycine + Pyruvate in the cytosol. Alanine glyoxylate aminotransferase  irreversible (EC 2.6.1.44), encoded by fig_6666666_879901_peg_2223.
- L-Serine + 5,6,7,8-Tetrahydrofolate <=> Glycine + H2O + 5,10-Methylenetetrahydrofolate in the cytosol. Glycine hydroxymethyltransferase, reversible (EC 2.1.2.1), encoded by fig_6666666_879901_peg_2740.
- Acetyl-CoA + Glycine <=> L-2-Amino-3-oxobutanoate + Coenzyme A in the cytosol. Glycine C-acetyltransferase (EC 2.3.1.37), encoded by fig_6666666_879901_peg_3816.
- ATP + (R)-Glycerate => D-Glycerate 2-phosphate + ADP + H+ in the cytosol. Glycerate kinase (EC 2.7.1.31), encoded by fig_6666666_879901_peg_1163.
- 3-Phospho-D-glycerate + Nicotinamide adenine dinucleotide => 3-Phosphohydroxypyruvate + H+ + Nicotinamide adenine dinucleotide - reduced in the cytosol. Phosphoglycerate dehydrogenase (EC 1.1.1.95), encoded by fig_6666666_879901_peg_2980.
- 3-Phosphohydroxypyruvate + L-Glutamate => 2-Oxoglutarate + O-Phospho-L-serine in the cytosol. Phosphoserine transaminase (EC 2.6.1.52), encoded by fig_6666666_879901_peg_2223 or fig_6666666_879901_peg_2908.
- H2O + O-Phospho-L-serine => Phosphate + L-Serine in the cytosol. Phosphoserine phosphatase (L-serine) (EC 3.1.3.3), encoded by fig_6666666_879901_peg_1583 or fig_6666666_879901_peg_1612 or fig_6666666_879901_peg_2964.
- L-Serine => Ammonium + Pyruvate in the cytosol. L-serine deaminase (EC 4.3.1.19), encoded by fig_6666666_879901_peg_2098 or fig_6666666_879901_peg_2667 or fig_6666666_879901_peg_421.
- H2O + O2 + Sarcosine => Formaldehyde + Glycine + Hydrogen peroxide in the cytosol. Sarcosine oxidase (EC 1.5.3.1), encoded by fig_6666666_879901_peg_447 and fig_6666666_879901_peg_448 and fig_6666666_879901_peg_449 and fig_6666666_879901_peg_450.
- Nicotinamide adenine dinucleotide + L-Threonine => L-2-Amino-3-oxobutanoate + H+ + Nicotinamide adenine dinucleotide - reduced in the cytosol. L-threonine dehydrogenase (EC 1.1.1.103), encoded by fig_6666666_879901_peg_3980.

Genes: fig_6666666_879901_peg_2223, fig_6666666_879901_peg_2740, fig_6666666_879901_peg_3816, fig_6666666_879901_peg_1163, fig_6666666_879901_peg_2980, fig_6666666_879901_peg_2908, fig_6666666_879901_peg_1583, fig_6666666_879901_peg_1612, fig_6666666_879901_peg_2964, fig_6666666_879901_peg_447, fig_6666666_879901_peg_448, fig_6666666_879901_peg_449, fig_6666666_879901_peg_450, fig_6666666_879901_peg_2098, fig_6666666_879901_peg_2667, fig_6666666_879901_peg_421, fig_6666666_879901_peg_3980